Cardiolipin Biosynthesis CL(18:2(9Z,12Z)/18:2(9Z,12Z)/18:1(8Z)/16:0) (SMP0657562)

Organism: Rattus norvegicus
Category: Metabolite Pathway / Metabolic
Propagated by homology from SMP0217661

Summary:
Cardiolipin (CL) is an important component of the inner mitochondrial membrane where it constitutes about 20% of the total lipid composition. It is essential for the optimal function of numerous enzymes that are involved in mitochondrial energy metabolism (Wikipedia). Cardiolipin biosynthesis occurs mainly in the mitochondria, but there also exists an alternative synthesis route for CDP-diacylglycerol that takes place in the endoplasmic reticulum. This second route may supplement this pathway. All membrane-localized enzymes are coloured dark green in the image. First, dihydroxyacetone phosphate (or glycerone phosphate) from glycolysis is used by the cytosolic enzyme glycerol-3-phosphate dehydrogenase [NAD(+)] to synthesize sn-glycerol 3-phosphate. Second, the mitochondrial outer membrane enzyme glycerol-3-phosphate acyltransferase esterifies an acyl-group to the sn-1 position of sn-glycerol 3-phosphate to form 1-acyl-sn-glycerol 3-phosphate (lysophosphatidic acid or LPA). Third, the enzyme 1-acyl-sn-glycerol-3-phosphate acyltransferase converts LPA into phosphatidic acid (PA or 1,2-diacyl-sn-glycerol 3-phosphate) by esterifying an acyl-group to the sn-2 position of the glycerol backbone. PA is then transferred to the inner mitochondrial membrane to continue cardiolipin synthesis. Fourth, magnesium-dependent phosphatidate cytidylyltransferase catalyzes the conversion of PA into CDP-diacylglycerol. Fifth, CDP-diacylglycerol--glycerol-3-phosphate 3-phosphatidyltransferase synthesizes phosphatidylglycerophosphate (PGP). Sixth, phosphatidylglycerophosphatase and protein-tyrosine phosphatase dephosphorylates PGP to form phosphatidylglycerol (PG). Last, cardiolipin synthase catalyzes the synthesis of cardiolipin by transferring a phosphatidyl group from a second CDP-diacylglycerol to PG. It requires a divalent metal cation cofactor.

References:
PMID 15057822, PMID 22673903, PMID 15489334, PMID 15632090